One subsystem of 40545.0 (lanl/friendlyNets), a genome-scale metabolic model of Sutterella wadsworthensis: 23 reactions and 18 genes.
The model file names no subsystems; reactions are grouped by the subsystem or pathway that their identifiers have in BiGG, VMH, KEGG or MetaCyc, so a group may be only a fragment of its pathway.

reaction | equation | compartment | EC | gene rule | PMID
ATP:shikimate 3-phosphotransferase | Shikimate + ATP → 3-phosphoshikimate + ADP + H+ | cytosol | 2.7.1.71 | QQS90590.1 or QQS90501.1 | -
Phosphoenolpyruvate:3-phosphoshikimate 5-O-(1-carboxyvinyl)-transferase | Phosphoenolpyruvate + 3-phosphoshikimate ⇌ Phosphate + 5-O--1-Carboxyvinyl-3-phosphoshikimate | cytosol | 2.5.1.19 | QQS90503.1 or QQS89967.1 | -
5-O-(1-Carboxyvinyl)-3-phosphoshikimate phosphate-lyase (chorismate-forming) | 5-O--1-Carboxyvinyl-3-phosphoshikimate → Phosphate + Chorismate | cytosol | 4.2.3.5 | QQS90502.1 | -
Chorismate pyruvate-lyase (amino-accepting) | L-Glutamine + Chorismate → Anthranilate + Pyruvate + L-Glutamate + H+ | cytosol | 4.1.3.27 | QQS90500.1 and QQS90499.1 | -
N-(5-Phospho-D-ribosyl)anthranilate:pyrophosphate phosphoribosyl-transferase | Anthranilate + PRPP → PPi + H+ + N-5-phosphoribosyl-anthranilate | cytosol | 2.4.2.18 | QQS89066.1 | -
N-(5-Phospho-beta-D-ribosyl)anthranilate ketol-isomerase | N-5-phosphoribosyl-anthranilate ⇌ 1-(2-carboxyphenylamino)-1-deoxyribulose 5-phosphate | cytosol | 5.3.1.24 | QQS89067.1 | -
1-(2-Carboxyphenylamino)-1-deoxy-D-ribulose-5-phosphate carboxy-lyase(cyclizing) | H+ + 1-(2-carboxyphenylamino)-1-deoxyribulose 5-phosphate → H2O + CO2 + Indoleglycerol phosphate | cytosol | 4.1.1.48 | QQS89067.1 | -
(1S,2R)-1-C-(indol-3-yl)glycerol 3-phosphate D-glyceraldehyde-3-phosphate-lyase | Indoleglycerol phosphate ⇌ Glyceraldehyde3-phosphate + indol | cytosol | 4.1.2.8, 4.2.1.20 | QQS89068.1 and QQS89069.1 | -
L-serine hydro-lyase (adding indole; L-tryptophan-forming) | L-Serine + indol → L-Tryptophan + H2O | cytosol | 4.2.1.122, 4.2.1.20 | QQS89068.1 and QQS89069.1 | -
Chorismate pyruvatemutase | Chorismate → Prephenate | cytosol | 5.4.99.5 | QQS89150.1 or QQS89967.1 or QQS90501.1 | -
Prephenate:NAD+ oxidoreductase(decarboxylating) | Prephenate + NAD → p-hydroxyphenylpyruvate + NADH + CO2 | cytosol | 1.3.1.12 | QQS90503.1 or QQS89967.1 | -
Prephenate:NADP+ oxidoreductase(decarboxylating) | NADP + Prephenate → NADPH + CO2 + p-hydroxyphenylpyruvate | cytosol | 1.3.1.13 | QQS89967.1 | -
prephenate hydro-lyase (decarboxylating; phenylpyruvate-forming) | H+ + Prephenate → Phenylpyruvate + H2O + CO2 | cytosol | 4.2.1.51, 4.2.1.91 | QQS89150.1 or QQS89967.1 or QQS90501.1 | -
chorismate pyruvate-lyase (amino-accepting; anthranilate-forming) | NH3 + Chorismate → H2O + Pyruvate + H+ + Anthranilate | cytosol | 4.1.3.27 | QQS90500.1 and QQS90499.1 | -
Shikimate:NADP+ 3-oxidoreductase | NADP + Shikimate ⇌ 3-Dehydroshikimate + NADPH + H+ | cytosol | 1.1.1.25, 1.1.1.282 | QQS90501.1 or QQS90437.1 | -
shikimate:NAD+ 3-oxidoreductase | NAD + Shikimate ⇌ NADH + H+ + 3-Dehydroshikimate | cytosol | 1.1.1.-, 1.1.1.282 | QQS90437.1 | -
L-quinate:NAD+ 3-oxidoreductase | Quinate + NAD ⇌ NADH + H+ + 5-Dehydroquinate | cytosol | 1.1.1.24, 1.1.1.282 | QQS90437.1 | -
3-Dehydroquinate hydro-lyase | 5-Dehydroquinate → H2O + 3-Dehydroshikimate | cytosol | 4.2.1.10 | QQS89155.1 or QQS90436.1 or QQS90250.1 | -
L-quinate:NADP+ 3-oxidoreductase | NADP + Quinate ⇌ NADPH + H+ + 5-Dehydroquinate | cytosol | 1.1.1.282 | QQS90437.1 | -
L-arogenate hydro-lyase (decarboxylating; L-phenylalanine-forming) | Pretyrosine + H+ → H2O + CO2 + L-Phenylalanine | cytosol | 4.2.1.51, 4.2.1.91 | QQS89150.1 | -
Phosphoenolpyruvate:D-erythrose-4-phosphate C-(1-carboxyvinyl)transferase (phosphate hydrolysing, 2-carboxy-2-oxoethyl-forming) | H2O + Phosphoenolpyruvate + D-Erythrose4-phosphate → Phosphate + DAHP | cytosol | 2.5.1.54, 4.1.2.15 | QQS90505.1 | -
2-Dehydro-3-deoxy-D-arabino-heptonate 7-phosphate phosphate-lyase (cyclyzing) | DAHP → 5-Dehydroquinate + Phosphate | cytosol | 4.2.3.4 | QQS90504.1 | -
L-arogenate:NAD+ oxidoreductase | NAD + Pretyrosine → NADH + CO2 + L-Tyrosine | cytosol | 1.3.1.43, 1.3.1.79 | QQS89967.1 | -

Genes: QQS89068.1, QQS89069.1, QQS90590.1, QQS90501.1, QQS90503.1, QQS89967.1, QQS90504.1, QQS90500.1, QQS90499.1, QQS89150.1, QQS90437.1, QQS90502.1, QQS89067.1, QQS89066.1, QQS89155.1, QQS90436.1, QQS90250.1, QQS90505.1

Subsystem: Phenylalanine, tyrosine and tryptophan biosynthesis